L-tryptophan degradation V (side chain pathway) in an organism or community that the file does not name
Subsystem of MAGs_co_7478 (ParkinsonLab/ChickenGIT_modeling), a genome-scale metabolic model of an organism or community that the file does not name. It holds 17 reactions and 2 genes.

- NAD + Ethanol ⇌ H+ + NADH + Acetaldehyde in the cytosol. Ethanol:NAD+ oxidoreductase (EC 1.1.1.1), encoded by MAGs_co_7478_fna6_12642_13766. KEGG R00754; MetaNetX MNXR95725.
- NAD + Glycerol ⇌ H+ + NADH + D-Glyceraldehyde in the cytosol. Glycerol:NAD+ oxidoreductase (EC 1.1.1.1), encoded by MAGs_co_7478_fna6_12642_13766. KEGG R01036; MetaNetX MNXR95709.
- NAD + Retinol ⇌ H+ + NADH + Retinal in the cytosol. Retinol:NAD+ oxidoreductase (EC 1.1.1.1), encoded by MAGs_co_7478_fna6_12642_13766. KEGG R02124; MetaNetX MNXR103439.
- H+ + NADH + Propanal ⇌ NAD + Optal in the cytosol. Propane-1,3-diol:NAD+ 1-oxidoreductase (EC 1.1.1.202), encoded by MAGs_co_7478_fna6_12729_13769. KEGG R02377; MetaNetX MNXR95727.
- NAD + 2-phenylethanol ⇌ H+ + NADH + alpha-Tolualdehyde in the cytosol. Phenylethylalcohol:NAD+ oxidoreductase (EC 1.1.1.1), encoded by MAGs_co_7478_fna6_12642_13766. KEGG R02611; MetaNetX MNXR95722.
- NAD + Tyrosol ⇌ H+ + NADH + 4-Hydroxyphenylacetaldehyde in the cytosol. 4-Hydroxyphenylethanol:NAD+ oxidoreductase (EC 1.1.1.1), encoded by MAGs_co_7478_fna6_12642_13766. KEGG R04304; MetaNetX MNXR108795.
- NAD + 5beta-Cholestane-3alpha,7alpha,26-triol ⇌ H+ + NADH + 3alpha,7alpha-Dihydroxy-5beta-cholestan-26-al in the cytosol. rxn03282 (EC 1.1.1.1), encoded by MAGs_co_7478_fna6_12642_13766. KEGG R04805; MetaNetX MNXR109129.
- NAD + 3,4-Dihydroxyphenylethyleneglycol ⇌ H+ + NADH + 3,4-Dihydroxymandelaldehyde in the cytosol. 3,4-Dihydroxyphenylethyleneglycol:NAD+ oxidoreductase (EC 1.1.1.1), encoded by MAGs_co_7478_fna6_12642_13766. KEGG R04880; MetaNetX MNXR94833.
- NAD + Isoamyl alcohol ⇌ H+ + NADH + 3-Methylbutanal in the cytosol. 3-Methylbutanol:NAD(P) oxidoreductase (EC 1.1.1.1), encoded by MAGs_co_7478_fna6_12642_13766. MetaNetX MNXR95720.
- NAD + 1-Naphthalenemethanol ⇌ H+ + NADH + 1-Naphthaldehyde in the cytosol. 1-hydroxymethylnaphthalene:NAD+ oxidoreductase (EC 1.1.1.1), encoded by MAGs_co_7478_fna6_12642_13766. KEGG R06917; MetaNetX MNXR110642.
- NAD + (2-Naphthyl)methanol ⇌ H+ + NADH + 2-Naphthaldehyde in the cytosol. (2-naphthyl)methanol:NAD+ oxidoreductase (EC 1.1.1.1), encoded by MAGs_co_7478_fna6_12642_13766. KEGG R06927; MetaNetX MNXR110652.
- H+ + NADH + Chloral hydrate → H2O + NAD + Trichloroethanol in the cytosol. Trichloroethanol:NAD+ oxidoreductase (EC 1.1.1.1), encoded by MAGs_co_7478_fna6_12642_13766. KEGG R07105; MetaNetX MNXR110813.
- H+ + NADH + Aldophosphamide ⇌ NAD + Alcophosphamide in the cytosol. alcophosphamide:NAD+ oxidoreductase (EC 1.1.1.1), encoded by MAGs_co_7478_fna6_12642_13766. KEGG R08281; MetaNetX MNXR111836.
- NAD + 2-Phenyl-1,3-propanediol monocarbamate ⇌ H+ + NADH + 3-Carbamoyl-2-phenylpropionaldehyde in the cytosol. 2-phenyl-1,3-propanediol monocarbamate:NAD+ oxidoreductase (EC 1.1.1.1), encoded by MAGs_co_7478_fna6_12642_13766. KEGG R08306; MetaNetX MNXR111858.
- NAD + 4-Hydroxy-5-phenyltetrahydro-1,3-oxazin-2-one ⇌ H+ + NADH + 5-Phenyl-1,3-oxazinane-2,4-dione in the cytosol. 4-hydroxy-5-phenyltetrahydro-1,3-oxazin-2-one:NAD+ oxidoreductase (EC 1.1.1.1), encoded by MAGs_co_7478_fna6_12642_13766. KEGG R08310; MetaNetX MNXR111862.
- NAD + trans-3-Chloro-2-propene-1-ol ⇌ H+ + NADH + 3-Chloroallyl aldehyde in the cytosol. trans-3-Chloro-2-propene-1-ol:NAD+ oxidoreductase (EC 1.1.1.1), encoded by MAGs_co_7478_fna6_12642_13766. KEGG R05233; MetaNetX MNXR109409.
- NAD + cis-3-Chloro-2-propene-1-ol ⇌ H+ + NADH + cis-3-Chloroallyl aldehyde in the cytosol. cis-3-Chloro-2-propene-1-ol:NAD+ oxidoreductase (EC 1.1.1.1), encoded by MAGs_co_7478_fna6_12642_13766. KEGG R05234; MetaNetX MNXR109410.